Nicotinate and nicotinamide metabolism in Tropheryma whipplei TW08/27
Subsystem of 218496.4 (emmamglass/PATHGENN), a genome-scale metabolic model of Tropheryma whipplei TW08/27. It holds 9 reactions and 6 genes.
The model file names no subsystems; reactions are grouped by the subsystem or pathway that their identifiers have in BiGG, VMH, KEGG or MetaCyc, so a group may be only a fragment of its pathway.
The model names genes by KEGG entries, such as tws:TW112. These are probably homologs, not this organism's own genes.

- ATP + NAD <=> NADP + ADP + H+ in the cytosol. Rxnbwi-19.X (EC 2.7.1.23), encoded by tws:TW112.
- Nicotinamide ribonucleotide + ATP <=> NAD + PPi in the cytosol. Atp:Nicotinamide-Nucleotide Adenylyltransferase, Nucleus (EC 2.7.7.1, 2.7.7.18), encoded by tws:TW296.
- Nicotinate ribonucleotide + ATP => Deamido-NAD + PPi in the cytosol. Atp:Nicotinamide-Nucleotide Adenylyltransferase, Nucleus (EC 2.7.7.1, 2.7.7.18), encoded by tws:TW296.
- ATP + NH3 + Deamido-NAD => NAD + PPi + AMP + 2 H+ in the cytosol. Nad(+) Synthetase (EC 6.3.1.5, 6.3.5.1), encoded by tws:TW365.
- H2O + Nicotinamide ribonucleotide <=> N-Ribosylnicotinamide + Phosphate in the cytosol. Nicotinamide ribonucleotide phosphohydrolase (EC 3.1.3.5), encoded by bih:BIP78_1623.
- Phosphate + N-Ribosylnicotinamide <=> H+ + Nicotinamide + Ribose 1-phosphate in the cytosol. N-Ribosylnicotinamide:orthophosphate ribosyltransferase (EC 2.4.2.1), encoded by twh:TWT_018.
- Nicotinamide + H2O <=> Niacin + NH3 in the cytosol. Nicotinamidase (EC 3.5.1.19, 3.5.1.4), encoded by twh:TWT_692.
- Nicotinate D-ribonucleoside + Phosphate <=> H+ + Niacin + Ribose 1-phosphate in the cytosol. Nicotinate D-ribonucleoside:orthophosphate ribosyltransferase (EC 2.4.2.1), encoded by twh:TWT_018.
- H2O + Nicotinate ribonucleotide => Nicotinate D-ribonucleoside + Phosphate in the cytosol. Nicotinate D-ribonucleotide phosphohydrolase (EC 3.1.3.5), encoded by bih:BIP78_1623.

Genes: tws:TW112, tws:TW296, bih:BIP78_1623, twh:TWT_692, twh:TWT_018, tws:TW365